Pathway: Lipoic acid metabolism - Salmonella enterica subsp. enterica serovar Typhimurium U288
KEGG pathway setu00785
Organism: Salmonella enterica subsp. enterica serovar Typhimurium U288 (Prokaryotes > Bacteria > Enterobacteria > Salmonella)
Genes are placed on KEGG's reference pathway by orthology. The organism may not use every step.
Only part of this genome's gene assignments is listed here.
Class: Metabolism > Metabolism of cofactors and vitamins

[Pyruvate oxidation, pyruvate => acetyl-CoA (module M00307, complete in this genome)]
Step 1: Pyruvate + Thiamin diphosphate => 2-(alpha-Hydroxyethyl)thiamine diphosphate. Pyruvate + Thiamin diphosphate <=> 2-(alpha-Hydroxyethyl)thiamine diphosphate + CO2 (R00014, EC 1.2.4.1). Catalysed by pyruvate dehydrogenase E1 component: aceE (STU288_00770).
Step 2: 2-(alpha-Hydroxyethyl)thiamine diphosphate + Enzyme N6-(lipoyl)lysine <=> [Dihydrolipoyllysine-residue acetyltransferase] S-acetyldihydrolipoyllysine + Thiamin diphosphate (R03270, EC 1.2.4.1). Catalysed by pyruvate dehydrogenase E1 component: aceE.
Step 3: [Dihydrolipoyllysine-residue acetyltransferase] S-acetyldihydrolipoyllysine => Acetyl-CoA + Enzyme N6-(dihydrolipoyl)lysine. Acetyl-CoA + Enzyme N6-(dihydrolipoyl)lysine <=> CoA + [Dihydrolipoyllysine-residue acetyltransferase] S-acetyldihydrolipoyllysine (R02569, EC 2.3.1.12). Catalysed by pyruvate dehydrogenase E2 component (dihydrolipoyllysine-residue acetyltransferase): aceF (STU288_00775).
Alternative to steps 1-3: Pyruvate => Acetyl-CoA. Pyruvate + CoA + NAD+ <=> Acetyl-CoA + CO2 + NADH + H+ (R00209, EC 1.2.1.104). Catalysed by pyruvate dehydrogenase E1 component: aceE; dihydrolipoyl dehydrogenase: STU288_00780; pyruvate dehydrogenase E2 component (dihydrolipoyllysine-residue acetyltransferase): aceF. Alternatively: 2 Reduced ferredoxin + Acetyl-CoA + CO2 + 2 H+ <=> 2 Oxidized ferredoxin + Pyruvate + CoA (R01196, EC 1.2.7.1). Catalysed by pyruvate-ferredoxin/flavodoxin oxidoreductase: STU288_04600. Alternatively: Pyruvate + CoA + Oxidized flavodoxin <=> Acetyl-CoA + CO2 + Reduced flavodoxin (R10866, EC 1.2.8.1). Catalysed by pyruvate-ferredoxin/flavodoxin oxidoreductase: STU288_04600.
Step 4: Enzyme N6-(dihydrolipoyl)lysine <=> Enzyme N6-(lipoyl)lysine. Enzyme N6-(dihydrolipoyl)lysine + NAD+ <=> Enzyme N6-(lipoyl)lysine + NADH + H+ (R07618, EC 1.8.1.4). Catalysed by dihydrolipoyl dehydrogenase: STU288_00780.

[Lipoic acid biosynthesis, plants and bacteria, octanoyl-ACP => dihydrolipoyl-E2/H (module M00881, complete in this genome)]
Step 1: Octanoyl-[acp] => [Lipoyl-carrier protein E2]-N6-octanoyl-L-lysine. Octanoyl-[acp] + Lipoyl-carrier protein E2 <=> [Lipoyl-carrier protein E2]-N6-octanoyl-L-lysine + Acyl-carrier protein (R12427, EC 2.3.1.181). Catalysed by lipoyl(octanoyl) transferase: STU288_11200.
Step 2: [Lipoyl-carrier protein E2]-N6-octanoyl-L-lysine => Enzyme N6-(dihydrolipoyl)lysine. [Lipoyl-carrier protein E2]-N6-octanoyl-L-lysine + [Fe-S] cluster scaffold protein carrying a [4Fe-4S]2+ cluster + 2 S-Adenosyl-L-methionine + 2 Reduced [2Fe-2S] ferredoxin + 8 H+ <=> Enzyme N6-(dihydrolipoyl)lysine + [Fe-S] cluster scaffold protein + 2 Hydrogen sulfide + 4 Fe2+ + 2 L-Methionine + 2 5'-Deoxyadenosine + 2 Oxidized [2Fe-2S] ferredoxin (R12423, EC 2.8.1.8). Catalysed by lipoyl synthase: STU288_11210.
Step 3: From the substrate of step 1: Octanoyl-[acp] => [Glycine cleavage system H]-N6-octanoyl-L-lysine. Octanoyl-[acp] + Glycine cleavage system H <=> [Glycine cleavage system H]-N6-octanoyl-L-lysine + Acyl-carrier protein (R12428, EC 2.3.1.181). Catalysed by lipoyl(octanoyl) transferase: STU288_11200.
Step 4: [Glycine cleavage system H]-N6-octanoyl-L-lysine => Dihydrolipoylprotein. [Glycine cleavage system H]-N6-octanoyl-L-lysine + [Fe-S] cluster scaffold protein carrying a [4Fe-4S]2+ cluster + 2 S-Adenosyl-L-methionine + 2 Reduced [2Fe-2S] ferredoxin + 8 H+ <=> Dihydrolipoylprotein + [Fe-S] cluster scaffold protein + 2 Hydrogen sulfide + 4 Fe2+ + 2 L-Methionine + 2 5'-Deoxyadenosine + 2 Oxidized [2Fe-2S] ferredoxin (R12424, EC 2.8.1.8). Catalysed by lipoyl synthase: STU288_11210.

[Glycine cleavage system (module M00621, complete in this genome)]
Step 1: Glycine + Lipoylprotein <=> [Protein]-S8-aminomethyldihydrolipoyllysine + CO2 (R03425, EC 1.4.4.2). Catalysed by glycine cleavage system P protein (glycine dehydrogenase): STU288_15450.
Step 2: [Protein]-S8-aminomethyldihydrolipoyllysine + Tetrahydrofolate <=> Dihydrolipoylprotein + 5,10-Methylenetetrahydrofolate + Ammonia (R04125, EC 2.1.2.10). Catalysed by glycine cleavage system T protein (aminomethyltransferase): gcvT (STU288_15460).
Step 3: Dihydrolipoylprotein <=> Lipoylprotein. Dihydrolipoylprotein + NAD+ <=> Lipoylprotein + NADH + H+ (R03815, EC 1.8.1.4). Catalysed by dihydrolipoyl dehydrogenase: STU288_00780.
Step 4: From the substrate of step 2: Glycine + Tetrahydrofolate => Ammonia + 5,10-Methylenetetrahydrofolate. Glycine + Tetrahydrofolate + NAD+ <=> 5,10-Methylenetetrahydrofolate + Ammonia + CO2 + NADH + H+ (R01221, EC 1.4.1.27). Catalysed by glycine cleavage system P protein (glycine dehydrogenase): STU288_15450; dihydrolipoyl dehydrogenase: STU288_00780; glycine cleavage system T protein (aminomethyltransferase): gcvT; glycine cleavage system H protein: STU288_15455.

[Further reactions]
2-Oxoglutarate + Thiamin diphosphate => 3-Carboxy-1-hydroxypropyl-ThPP. 2-Oxoglutarate + Thiamin diphosphate <=> 3-Carboxy-1-hydroxypropyl-ThPP + CO2 (R00621, EC 1.2.4.2). Catalysed by 2-oxoglutarate dehydrogenase E1 component: sucA (STU288_10730).
3-Carboxy-1-hydroxypropyl-ThPP + Enzyme N6-(lipoyl)lysine <=> [Dihydrolipoyllysine-residue succinyltransferase] S-succinyldihydrolipoyllysine + Thiamin diphosphate (R03316, EC 1.2.4.2). Catalysed by 2-oxoglutarate dehydrogenase E1 component: sucA.
[Dihydrolipoyllysine-residue succinyltransferase] S-glutaryldihydrolipoyllysine => Enzyme N6-(dihydrolipoyl)lysine + Glutaryl-CoA. Glutaryl-CoA + Enzyme N6-(dihydrolipoyl)lysine <=> CoA + [Dihydrolipoyllysine-residue succinyltransferase] S-glutaryldihydrolipoyllysine (R02571, EC 2.3.1.61). Catalysed by 2-oxoglutarate dehydrogenase E2 component (dihydrolipoamide succinyltransferase): STU288_10725.
[Dihydrolipoyllysine-residue succinyltransferase] S-succinyldihydrolipoyllysine => Succinyl-CoA + Enzyme N6-(dihydrolipoyl)lysine. Succinyl-CoA + Enzyme N6-(dihydrolipoyl)lysine <=> CoA + [Dihydrolipoyllysine-residue succinyltransferase] S-succinyldihydrolipoyllysine (R02570, EC 2.3.1.61). Catalysed by 2-oxoglutarate dehydrogenase E2 component (dihydrolipoamide succinyltransferase): STU288_10725.
(R)-Lipoate => Lipoyl-AMP. ATP + (R)-Lipoate <=> Diphosphate + Lipoyl-AMP (R07770, EC 6.3.1.20). Catalysed by lipoate---protein ligase: lplA (STU288_22940).
Octanoic acid => [Lipoyl-carrier protein E2]-N6-octanoyl-L-lysine. ATP + Octanoic acid + Lipoyl-carrier protein E2 <=> [Lipoyl-carrier protein E2]-N6-octanoyl-L-lysine + AMP + Diphosphate (R12429, EC 6.3.1.20). Catalysed by lipoate---protein ligase: lplA.
(R)-Lipoate => Lipoylprotein. ATP + (R)-Lipoate + Glycine cleavage system H <=> Lipoylprotein + AMP + Diphosphate (R12433, EC 6.3.1.20). Catalysed by lipoate---protein ligase: lplA.
Dihydrolipoate => Dihydrolipoyl-AMP. ATP + Dihydrolipoate <=> Dihydrolipoyl-AMP + Diphosphate (R12434). Catalysed by lipoate---protein ligase: lplA.
(R)-Lipoate => Enzyme N6-(lipoyl)lysine. ATP + (R)-Lipoate + Lipoyl-carrier protein E2 <=> Enzyme N6-(lipoyl)lysine + AMP + Diphosphate (R12449, EC 6.3.1.20). Catalysed by lipoate---protein ligase: lplA.

[Modules complete in this genome]
Glycine cleavage system (M00621)
Pyruvate oxidation, pyruvate => acetyl-CoA (M00307)
Lipoic acid biosynthesis, plants and bacteria, octanoyl-ACP => dihydrolipoyl-E2/H (M00881)
